One subsystem of EMBL GEMs Bacillus mycoides ATCC 6462, a genome-scale metabolic model of Bacillus mycoides ATCC 6462: 9 reactions and 9 genes.
The model file names no subsystems; reactions are grouped by the subsystem or pathway that their identifiers have in BiGG, VMH, KEGG or MetaCyc, so a group may be only a fragment of its pathway.

reaction | equation | compartment | EC | gene rule | PMID
Glucose 6-phosphate dehydrogenase | D-Glucose 6-phosphate + Nicotinamide adenine dinucleotide phosphate ⇌ 6-phospho-D-glucono-1,5-lactone + H+ + Nicotinamide adenine dinucleotide phosphate - reduced | cytosol | 1.1.1.49 | zwf [WP_002128323_1] | -
6-phosphogluconolactonase | 6-phospho-D-glucono-1,5-lactone + H2O → 6-Phospho-D-gluconate + H+ | cytosol | 3.1.1.31 | EXW63_RS24645 [WP_002167935_1] | -
Phosphogluconate dehydrogenase | 6-Phospho-D-gluconate + Nicotinamide adenine dinucleotide phosphate → CO2 + Nicotinamide adenine dinucleotide phosphate - reduced + D-Ribulose 5-phosphate | cytosol | 1.1.1.44 | WP_002127226.1 | -
Ribulose 5-phosphate 3-epimerase | D-Ribulose 5-phosphate ⇌ D-Xylulose 5-phosphate | cytosol | 5.1.3.1 | WP_002185059.1 | -
Transketolase | Alpha-D-Ribose 5-phosphate + D-Xylulose 5-phosphate ⇌ Glyceraldehyde 3-phosphate + Sedoheptulose 7-phosphate | cytosol | 2.2.1.1 | WP_033734206.1 | -
Transaldolase | Glyceraldehyde 3-phosphate + Sedoheptulose 7-phosphate ⇌ D-Erythrose 4-phosphate + D-Fructose 6-phosphate | cytosol | 2.2.1.2 | fsa [WP_000667669_1] or fsa [WP_000667685_1] | -
Transketolase | D-Erythrose 4-phosphate + D-Xylulose 5-phosphate ⇌ D-Fructose 6-phosphate + Glyceraldehyde 3-phosphate | cytosol | 2.2.1.1 | WP_033734206.1 | -
Ribose-5-phosphate isomerase | Alpha-D-Ribose 5-phosphate ⇌ D-Ribulose 5-phosphate | cytosol | 5.3.1.6 | WP_000869917.1 or WP_033734057.1 | -
Glucose 6 phosphate isomerase | D-Glucose 6-phosphate ⇌ Beta D glucose 6 phosphate | cytosol | 5.3.1.9 | EXW63_RS16955 [WP_002015845_1] | -

Subsystem: Pentose phosphate pathway